Pathway: Lysine biosynthesis - Streptococcus suis SC070731 (serotype 2)
KEGG pathway ssus00300
Organism: Streptococcus suis SC070731 (serotype 2) (Prokaryotes > Bacteria > Bacilli > Streptococcus)
The steps and any description are KEGG's general ones. This genome's genes are matched to them by orthology.
Class: Metabolism > Amino acid metabolism

[Lysine biosynthesis, acetyl-DAP pathway, aspartate => lysine (module M00525, partly present)]
1. L-Aspartate => 4-Phospho-L-aspartate. ATP + L-Aspartate <=> ADP + 4-Phospho-L-aspartate (R00480, EC 2.7.2.4). Catalysed by aspartate kinase: NJAUSS_1670.
2. 4-Phospho-L-aspartate => L-Aspartate 4-semialdehyde. L-Aspartate 4-semialdehyde + Orthophosphate + NADP+ <=> 4-Phospho-L-aspartate + NADPH + H+ (R02291, EC 1.2.1.11). Catalysed by aspartate-semialdehyde dehydrogenase: NJAUSS_0770.
3. L-Aspartate 4-semialdehyde => (2S,4S)-4-Hydroxy-2,3,4,5-tetrahydrodipicolinate. L-Aspartate 4-semialdehyde + Pyruvate <=> (2S,4S)-4-Hydroxy-2,3,4,5-tetrahydrodipicolinate + H2O (R10147, EC 4.3.3.7). Catalysed by 4-hydroxy-tetrahydrodipicolinate synthase: NJAUSS_0771.
4. (2S,4S)-4-Hydroxy-2,3,4,5-tetrahydrodipicolinate => 2,3,4,5-Tetrahydrodipicolinate. 2,3,4,5-Tetrahydrodipicolinate + NAD+ + H2O <=> (2S,4S)-4-Hydroxy-2,3,4,5-tetrahydrodipicolinate + NADH + H+ (R04198, EC 1.17.1.8). Catalysed by 4-hydroxy-tetrahydrodipicolinate reductase: NJAUSS_0867. Alternatively: 2,3,4,5-Tetrahydrodipicolinate + NADP+ + H2O <=> (2S,4S)-4-Hydroxy-2,3,4,5-tetrahydrodipicolinate + NADPH + H+ (R04199, EC 1.17.1.8). Catalysed by 4-hydroxy-tetrahydrodipicolinate reductase: NJAUSS_0867.
5. 2,3,4,5-Tetrahydrodipicolinate => N-Acetyl-L-2-amino-6-oxopimelate. Reaction R04364. No gene is listed for this step.
6. N-Acetyl-L-2-amino-6-oxopimelate => N6-Acetyl-LL-2,6-diaminoheptanedioate. N6-Acetyl-LL-2,6-diaminoheptanedioate + 2-Oxoglutarate <=> N-Acetyl-L-2-amino-6-oxopimelate + L-Glutamate (R04467, EC 2.6.1.-). Catalysed by aminotransferase: NJAUSS_0040.
7. N6-Acetyl-LL-2,6-diaminoheptanedioate <=> LL-2,6-Diaminoheptanedioate. N6-Acetyl-LL-2,6-diaminoheptanedioate + H2O <=> Acetate + LL-2,6-Diaminoheptanedioate (R02733, EC 3.5.1.47). Catalysed by N-acetyldiaminopimelate deacetylase: NJAUSS_1885.
8. LL-2,6-Diaminoheptanedioate <=> meso-2,6-Diaminoheptanedioate. Reaction R02735. No gene is listed for this step.
9. meso-2,6-Diaminoheptanedioate => L-Lysine. meso-2,6-Diaminoheptanedioate <=> L-Lysine + CO2 (R00451, EC 4.1.1.20). Catalysed by diaminopimelate decarboxylase: NJAUSS_1579.

[Lysine biosynthesis, succinyl-DAP pathway, aspartate => lysine (module M00016, partly present)]
1. L-Aspartate => 4-Phospho-L-aspartate. Reaction R00480 (NJAUSS_1670), as in step 1 of module M00525.
2. 4-Phospho-L-aspartate => L-Aspartate 4-semialdehyde. Reaction R02291 (NJAUSS_0770), as in step 2 of module M00525.
3. L-Aspartate 4-semialdehyde => (2S,4S)-4-Hydroxy-2,3,4,5-tetrahydrodipicolinate. Reaction R10147 (NJAUSS_0771), as in step 3 of module M00525.
4. (2S,4S)-4-Hydroxy-2,3,4,5-tetrahydrodipicolinate => 2,3,4,5-Tetrahydrodipicolinate. Reaction R04198 (NJAUSS_0867), as in step 4 of module M00525. Alternatively: Reaction R04199 (NJAUSS_0867), as in step 4 of module M00525.
5. 2,3,4,5-Tetrahydrodipicolinate => N-Succinyl-2-L-amino-6-oxoheptanedioate. Succinyl-CoA + 2,3,4,5-Tetrahydrodipicolinate + H2O <=> CoA + N-Succinyl-2-L-amino-6-oxoheptanedioate (R04365, EC 2.3.1.117). Catalysed by 2,3,4,5-tetrahydropyridine-2,6-dicarboxylate N-succinyltransferase: NJAUSS_1886.
6. N-Succinyl-2-L-amino-6-oxoheptanedioate <=> N-Succinyl-LL-2,6-diaminoheptanedioate. Reaction R04475. No gene is listed for this step.
7. N-Succinyl-LL-2,6-diaminoheptanedioate => LL-2,6-Diaminoheptanedioate. N-Succinyl-LL-2,6-diaminoheptanedioate + H2O <=> Succinate + LL-2,6-Diaminoheptanedioate (R02734, EC 3.5.1.18). Catalysed by succinyl-diaminopimelate desuccinylase: NJAUSS_1635, NJAUSS_0692.
8. LL-2,6-Diaminoheptanedioate <=> meso-2,6-Diaminoheptanedioate. Reaction R02735. No gene is listed for this step.
9. meso-2,6-Diaminoheptanedioate => L-Lysine. Reaction R00451 (NJAUSS_1579), as in step 9 of module M00525.

[Further reactions]
UDP-N-acetylmuramoyl-L-alanyl-gamma-D-glutamyl-meso-2,6-diaminopimelate => UDP-N-acetylmuramoyl-L-alanyl-D-glutamyl-6-carboxy-L-lysyl-D-alanyl-D-alanine. ATP + UDP-N-acetylmuramoyl-L-alanyl-gamma-D-glutamyl-meso-2,6-diaminopimelate + D-Alanyl-D-alanine <=> ADP + Orthophosphate + UDP-N-acetylmuramoyl-L-alanyl-D-glutamyl-6-carboxy-L-lysyl-D-alanyl-D-alanine (R04617, EC 6.3.2.10). Catalysed by UDP-N-acetylmuramoyl-tripeptide--D-alanyl-D-alanine ligase: NJAUSS_1244.
L-Homoserine <=> L-Aspartate 4-semialdehyde. L-Homoserine + NAD+ <=> L-Aspartate 4-semialdehyde + NADH + H+ (R01773, EC 1.1.1.3). Catalysed by homoserine dehydrogenase: NJAUSS_0844.
L-Homoserine <=> L-Aspartate 4-semialdehyde. L-Homoserine + NADP+ <=> L-Aspartate 4-semialdehyde + NADPH + H+ (R01775, EC 1.1.1.3). Catalysed by homoserine dehydrogenase: NJAUSS_0844.
